One subsystem of SR_LR_Cellulose (itsamit/BovineGut), a genome-scale metabolic model of an organism or community that the file does not name: 25 reactions and 28 genes.
The model file names no subsystems; reactions are grouped by the subsystem or pathway that their identifiers have in BiGG, VMH, KEGG or MetaCyc, so a group may be only a fragment of its pathway.

- ATP + D-Ribose <-> ribose-5-phosphate + ADP + H+ in the c0sr. ATP:D-ribose 5-phosphotransferase (EC 2.7.1.15), encoded by fig|6666666.1104745.peg.818 or fig|6666666.1104745.peg.857 or fig|6666666.1104745.peg.2093.
- ATP + ribose-5-phosphate <-> AMP + H+ + PRPP in the c0sr. ATP D ribose 5 phosphate diphosphotransferase (EC 2.7.6.1), encoded by fig|6666666.1104745.peg.892.
- Glyceraldehyde3-phosphate + Sedoheptulose7-phosphate <-> ribose-5-phosphate + D-Xylulose5-phosphate in the c0sr. Sedoheptulose 7 phosphate D glyceraldehyde 3 phosphate glycolaldehyde transferase (EC 2.2.1.1), encoded by fig|6666666.1104745.peg.1234.
- Ribose 1-phosphate <-> ribose-5-phosphate in the c0sr. D-Ribose 1,5-phosphomutase (EC 5.4.2.2, 5.4.2.7), encoded by fig|6666666.1104745.peg.2583.
- ribose-5-phosphate <-> D-Ribulose5-phosphate in the c0sr. D-ribose-5-phosphate aldose-ketose-isomerase (EC 5.3.1.6), no gene assigned.
- D-Ribulose5-phosphate <-> D-Xylulose5-phosphate in the c0sr. D-Ribulose-5-phosphate 3-epimerase (EC 5.1.3.1), encoded by fig|6666666.1104745.peg.2430 or fig|6666666.1104745.peg.190 or fig|6666666.1104745.peg.1726.
- ATP + 2-keto-3-deoxygluconate <-> ADP + H+ + 2-Keto-3-deoxy-6-phosphogluconate in the c0sr. ATP:2-dehydro-3-deoxy-D-gluconate 6-phosphotransferase (EC 2.7.1.178, 2.7.1.45), encoded by fig|6666666.1104745.peg.2257.
- 2-Keto-3-deoxy-6-phosphogluconate <-> Pyruvate + Glyceraldehyde3-phosphate in the c0sr. 2 dehydro 3 deoxy D gluconate 6 phosphate D glyceraldehyde 3 phosphate lyase (EC 4.1.2.-, 4.1.2.14), encoded by (fig|6666666.1104745.peg.2252) and (fig|6666666.1104745.peg.2252).
- deoxyribose-5-phosphate <-> Acetaldehyde + Glyceraldehyde3-phosphate in the c0sr. 2 deoxy D ribose 5 phosphate acetaldehyde lyase D glyceraldehyde 3 phosphate forming (EC 4.1.2.4), encoded by fig|6666666.1104745.peg.2582 or fig|6666666.1104745.peg.860.
- ATP + Glycerate <-> ADP + H+ + 2-Phospho-D-glycerate in the c0sr. ATP R glycerate 2 phosphotransferase (EC 2.7.1.-, 2.7.1.165, 2.7.1.31), encoded by fig|6666666.1104745.peg.1572.
- deoxyribose-1-phosphate <-> deoxyribose-5-phosphate in the c0sr. 2-Deoxy-D-ribose 1-phosphate 1,5-phosphomutase (EC 5.4.2.7), encoded by fig|6666666.1104745.peg.2583.
- ADP + H+ + deoxyribose-5-phosphate <-> Thyminose + ATP in the c0sr. Deoxyribokinase (EC 2.7.1.15), encoded by fig|6666666.1104745.peg.2093 or fig|6666666.1104745.peg.818 or fig|6666666.1104745.peg.857.
- ATP + GLCN <-> ADP + H+ + 6-Phospho-D-gluconate in the c0sr. ATP:D-Gluconate 6-phosphotransferase (EC 2.7.1.12), encoded by fig|6666666.1104745.peg.2704 or fig|6666666.1104745.peg.2704.
- NADP + 6-Phospho-D-gluconate -> NADPH + CO2 + D-Ribulose5-phosphate in the c0sr. 6-Phospho-D-gluconate:NADP+ 2-oxidoreductase (decarboxylating) (EC 1.1.1.351, 1.1.1.44), encoded by fig|6666666.1104745.peg.2705.
- ATP + D-Ribose <-> ADP + H+ + ribose-5-phosphate in the c0lr. ATP:D-ribose 5-phosphotransferase (EC 2.7.1.15), encoded by fig|6666666.1104740.peg.924.
- ATP + ribose-5-phosphate <-> AMP + H+ + PRPP in the c0lr. ATP D ribose 5 phosphate diphosphotransferase (EC 2.7.6.1), encoded by fig|6666666.1104740.peg.1882 or fig|6666666.1104740.peg.2124.
- Glyceraldehyde3-phosphate + Sedoheptulose7-phosphate <-> ribose-5-phosphate + D-Xylulose5-phosphate in the c0lr. Sedoheptulose 7 phosphate D glyceraldehyde 3 phosphate glycolaldehyde transferase (EC 2.2.1.1), encoded by fig|6666666.1104740.peg.1201.
- Ribose 1-phosphate <-> ribose-5-phosphate in the c0lr. D-Ribose 1,5-phosphomutase (EC 5.4.2.2, 5.4.2.7), encoded by fig|6666666.1104740.peg.331.
- D-Ribulose5-phosphate <-> D-Xylulose5-phosphate in the c0lr. D-Ribulose-5-phosphate 3-epimerase (EC 5.1.3.1), encoded by fig|6666666.1104740.peg.890 or fig|6666666.1104740.peg.1665.
- Phosphate + D-Xylulose5-phosphate -> H2O + Glyceraldehyde3-phosphate + Acetylphosphate in the c0lr. D Xylulose 5 phosphate D glyceraldehyde 3 phosphate lyase adding phosphate acetyl phosphate forming (EC 4.1.2.22, 4.1.2.9), encoded by fig|6666666.1104740.peg.1553.
- ATP + Glycerate <-> ADP + H+ + 2-Phospho-D-glycerate in the c0lr. ATP R glycerate 2 phosphotransferase (EC 2.7.1.-, 2.7.1.165, 2.7.1.31), encoded by fig|6666666.1104740.peg.552.
- deoxyribose-5-phosphate + ADP + H+ <-> Thyminose + ATP in the c0lr. Deoxyribokinase (EC 2.7.1.15), encoded by fig|6666666.1104740.peg.924.
- NADP + beta-D-Glucose 6-phosphate <-> NADPH + H+ + 6-phospho-D-glucono-1-5-lactone in the c0lr. beta-D-Glucose-6-phosphate:NADP+ 1-oxoreductase (EC 1.1.1.49), encoded by fig|6666666.1104740.peg.1452.
- 6-phospho-D-glucono-1-5-lactone + H2O -> H+ + 6-Phospho-D-gluconate in the c0lr. 6-Phospho-D-glucono-1,5-lactone lactonohydrolase (EC 3.1.1.31), encoded by fig|6666666.1104740.peg.1863.
- NADP + 6-Phospho-D-gluconate -> NADPH + CO2 + D-Ribulose5-phosphate in the c0lr. 6-Phospho-D-gluconate:NADP+ 2-oxidoreductase (decarboxylating) (EC 1.1.1.351, 1.1.1.44), encoded by fig|6666666.1104740.peg.2214.

Genes: fig|6666666.1104745.peg.2252, fig|6666666.1104745.peg.818, fig|6666666.1104745.peg.857, fig|6666666.1104745.peg.2093, fig|6666666.1104745.peg.2257, fig|6666666.1104745.peg.2430, fig|6666666.1104745.peg.190, fig|6666666.1104745.peg.1726, fig|6666666.1104745.peg.1572, fig|6666666.1104745.peg.2583, fig|6666666.1104745.peg.2582, fig|6666666.1104745.peg.860, fig|6666666.1104745.peg.892, fig|6666666.1104745.peg.2705, fig|6666666.1104745.peg.1234, fig|6666666.1104745.peg.2704, fig|6666666.1104740.peg.924, fig|6666666.1104740.peg.890, fig|6666666.1104740.peg.1665, fig|6666666.1104740.peg.552, fig|6666666.1104740.peg.1863, fig|6666666.1104740.peg.1882, fig|6666666.1104740.peg.2124, fig|6666666.1104740.peg.2214, fig|6666666.1104740.peg.1553, fig|6666666.1104740.peg.1201, fig|6666666.1104740.peg.1452, fig|6666666.1104740.peg.331

Subsystem: Pentose phosphate pathway